Path2Models BMID000000142695: Novobiocin biosynthesis
Organism: Ruminococcus champanellensis (strain DSM 18848 / JCM 17042 / 18P13)
2 reactions and 2 genes.
The model assigns no subsystems; reactions are grouped by the KEGG pathway of their KEGG reaction, so a group may be only a fragment of its pathway. Arrows are two-way because the pipeline did not curate directions.

1. L-tyrosine:2-oxoglutarate aminotransferase (MNXR32524_i), EC 2.6.1.1, 2.6.1.5, 2.6.1.57, 2.6.1.9
   2-oxoglutarate + L-tyrosine zwitterion <-> 3-(4-hydroxyphenyl)pyruvate + L-glutamate  (intracellular)
   Genes: RUM_RS09560

2. Prephenate:NAD+ oxidoreductase(decarboxylating) (MNXR4402_i), EC 1.3.1.12, 1.3.1.43, 1.3.1.52
   prephenate + NAD(+) <-> NADH(2-) + CO(2) + 3-(4-hydroxyphenyl)pyruvate  (intracellular)
   Genes: RUM_RS05615

Genes: RUM_RS09560, RUM_RS05615